# Microbial metabolism in diverse environments - Bacillus cereus NC7401 (part 2 of 2)
KEGG pathway bnc01120
Organism: Bacillus cereus NC7401 (Prokaryotes > Bacteria > Bacilli > Bacillus)
Projected from a reference pathway through KEGG orthologs, so not all of it need apply to this organism.

Further reactions:
* Phosphonoacetaldehyde <=> Acetaldehyde. Phosphonoacetaldehyde + H2O <=> Acetaldehyde + Orthophosphate (R00747, EC 3.11.1.1). Catalysed by phosphonoacetaldehyde hydrolase: BCN_1299.
* Pyruvate <=> Acetyl-CoA. Pyruvate + CoA + NAD+ <=> Acetyl-CoA + CO2 + NADH + H+ (R00209, EC 1.2.1.104). Catalysed by pyruvate dehydrogenase E1 component subunit alpha: BCN_3873; pyruvate dehydrogenase E1 component subunit beta: BCN_3872; dihydrolipoyl dehydrogenase: BCN_2632, BCN_3870, BCN_4076; pyruvate dehydrogenase E2 component (dihydrolipoyllysine-residue acetyltransferase): BCN_2633, BCN_3871.
* Pyruvate <=> Acetyl-CoA. Acetyl-CoA + Formate <=> CoA + Pyruvate (R00212, EC 2.3.1.54). Catalysed by formate C-acetyltransferase: BCN_0486.
* Succinate semialdehyde <=> Succinate. Succinate semialdehyde + NAD+ + H2O <=> Succinate + NADH + H+ (R00713, EC 1.2.1.16). Catalysed by succinate-semialdehyde dehydrogenase / glutarate-semialdehyde dehydrogenase: BCN_0324.
* Succinate semialdehyde <=> Succinate. Succinate semialdehyde + NADP+ + H2O <=> Succinate + NADPH + H+ (R00714, EC 1.2.1.16, 1.2.1.79). Catalysed by succinate-semialdehyde dehydrogenase / glutarate-semialdehyde dehydrogenase: BCN_0324.
* (S)-3-Hydroxybutanoyl-CoA <=> Acetoacetyl-CoA. (S)-3-Hydroxybutanoyl-CoA + NADP+ <=> Acetoacetyl-CoA + NADPH + H+ (R01976, EC 1.1.1.157). Catalysed by 3-hydroxybutyryl-CoA dehydrogenase: BCN_5273.
* L-Glutamate <=> L-Glutamine. 2 L-Glutamate + NADP+ <=> L-Glutamine + 2-Oxoglutarate + NADPH + H+ (R00114, EC 1.4.1.13). Catalysed by glutamate synthase (NADPH) large chain: BCN_0507.
* L-Glutamate <=> 2-Oxoglutarate. L-Glutamate + NAD+ + H2O <=> 2-Oxoglutarate + Ammonia + NADH + H+ (R00243, EC 1.4.1.2). Catalysed by glutamate dehydrogenase: BCN_1469.
* 2-Oxoglutarate <=> Succinyl-CoA. 2-Oxoglutarate + CoA + NAD+ <=> Succinyl-CoA + CO2 + NADH + H+ (R08549, EC 1.2.1.105). Catalysed by 2-oxoglutarate dehydrogenase E1 component: BCN_1240; dihydrolipoyl dehydrogenase: BCN_2632, BCN_3870, BCN_4076; 2-oxoglutarate dehydrogenase E2 component (dihydrolipoamide succinyltransferase): BCN_1239.
* 4-Aminobutanoate <=> Succinate semialdehyde. 4-Aminobutanoate + 2-Oxoglutarate <=> Succinate semialdehyde + L-Glutamate (R01648, EC 2.6.1.19). Catalysed by 4-aminobutyrate aminotransferase / (S)-3-amino-2-methylpropionate transaminase / 5-aminovalerate transaminase: BCN_0322.
* L-Glutamyl-tRNA(Glu) <=> (S)-4-Amino-5-oxopentanoate. L-Glutamyl-tRNA(Glu) + NADPH + H+ <=> (S)-4-Amino-5-oxopentanoate + tRNA(Glu) + NADP+ (R04109, EC 1.2.1.70). Catalysed by glutamyl-tRNA reductase: BCN_4376.
* (S)-4-Amino-5-oxopentanoate <=> 5-Aminolevulinate. 5-Aminolevulinate <=> (S)-4-Amino-5-oxopentanoate (R02272, EC 5.4.3.8). Catalysed by glutamate-1-semialdehyde 2,1-aminomutase: BCN_0508, BCN_4371.
* 5-Aminolevulinate <=> Porphobilinogen. 2 5-Aminolevulinate <=> Porphobilinogen + 2 H2O (R00036, EC 4.2.1.24). Catalysed by porphobilinogen synthase: BCN_4372.
* Porphobilinogen <=> Hydroxymethylbilane. 4 Porphobilinogen + H2O <=> Hydroxymethylbilane + 4 Ammonia (R00084, EC 2.5.1.61). Catalysed by hydroxymethylbilane synthase: BCN_4374.
* Hydroxymethylbilane <=> Uroporphyrinogen III. Hydroxymethylbilane <=> Uroporphyrinogen III + H2O (R03165, EC 4.2.1.75). Catalysed by uroporphyrinogen-III synthase: BCN_4373; uroporphyrinogen III methyltransferase / synthase: BCN_2103.
* Uroporphyrinogen III <=> Precorrin 2. 2 S-Adenosyl-L-methionine + Uroporphyrinogen III <=> 2 S-Adenosyl-L-homocysteine + Precorrin 2 (R03194, EC 2.1.1.107). Catalysed by uroporphyrin-III C-methyltransferase: BCN_1404; uroporphyrinogen III methyltransferase / synthase: BCN_2103.
* Isocitrate <=> Glyoxylate. Isocitrate <=> Succinate + Glyoxylate (R00479, EC 4.1.3.1). Catalysed by isocitrate/methylisocitrate lyase: BCN_1105.
* 3-Phospho-D-glycerate <=> 3-Phosphonooxypyruvate. 3-Phospho-D-glycerate + NAD+ <=> 3-Phosphonooxypyruvate + NADH + H+ (R01513, EC 1.1.1.95). Catalysed by D-3-phosphoglycerate dehydrogenase / 2-oxoglutarate reductase: BCN_3088.
* D-Glyceraldehyde 3-phosphate <=> 3-Phospho-D-glycerate. D-Glyceraldehyde 3-phosphate + NADP+ + H2O <=> 3-Phospho-D-glycerate + NADPH + H+ (R01058, EC 1.2.1.9). Catalysed by glyceraldehyde-3-phosphate dehydrogenase (NADP+): BCN_0850.
* Glycerone phosphate <=> Methylglyoxal. Glycerone phosphate <=> Methylglyoxal + Orthophosphate (R01016, EC 4.2.3.3). Catalysed by methylglyoxal synthase: BCN_1516.
* D-Ribose 5-phosphate <=> 5-Phospho-alpha-D-ribose 1-diphosphate. ATP + D-Ribose 5-phosphate <=> AMP + 5-Phospho-alpha-D-ribose 1-diphosphate (R01049, EC 2.7.6.1). Catalysed by ribose-phosphate pyrophosphokinase: BCN_0047.
* D-Lysine <=> 6-Amino-2-oxohexanoate. D-Lysine + 2-Oxo acid <=> 6-Amino-2-oxohexanoate + D-Amino acid (R02851, EC 2.6.1.21). Catalysed by D-alanine transaminase: BCN_2184, BCN_5156.
* L-Serine <=> O-Acetyl-L-serine. L-Serine + Acetyl-CoA <=> O-Acetyl-L-serine + CoA (R00586, EC 2.3.1.30). Catalysed by serine O-acetyltransferase: BCN_0088.
* Hydrogen sulfide + O-Acetyl-L-serine <=> Acetate + L-Cysteine. O-Acetyl-L-serine + Hydrogen sulfide <=> L-Cysteine + Acetate (R00897, EC 2.5.1.47). Catalysed by cysteine synthase: BCN_0065, BCN_1764.
* L-Serine <=> 5,10-Methylenetetrahydromethanopterin. L-Serine + 5,6,7,8-Tetrahydromethanopterin <=> 5,10-Methylenetetrahydromethanopterin + Glycine + H2O (R09099, EC 2.1.2.1). Catalysed by glycine hydroxymethyltransferase: BCN_5246.
* 2-Phospho-D-glycerate <=> 3-Phospho-D-glycerate (R01518, EC 5.4.2.11, 5.4.2.12). Catalysed by 2,3-bisphosphoglycerate-dependent phosphoglycerate mutase: BCN_1689, BCN_1990, BCN_2400, BCN_4866, BCN_P190; 2,3-bisphosphoglycerate-independent phosphoglycerate mutase: BCN_5034.
* alpha-D-Glucose 6-phosphate <=> beta-D-Fructose 6-phosphate (R02740, EC 5.3.1.9). Catalysed by glucose-6-phosphate isomerase: BCN_4794.
* Homogentisate <=> 4-Maleylacetoacetate. Homogentisate + Oxygen <=> 4-Maleylacetoacetate (R02519, EC 1.13.11.5). Catalysed by homogentisate 1,2-dioxygenase: BCN_0233.
* Formate <=> CO2. Formate + NAD+ <=> H+ + CO2 + NADH (R00519, EC 1.17.1.9). Catalysed by formate dehydrogenase major subunit: BCN_0563, BCN_3384.
* 2,3-Dihydroxytoluene <=> 2-Hydroxy-6-keto-2,4-heptadienoate. 2,3-Dihydroxytoluene + Oxygen <=> 2-Hydroxy-6-keto-2,4-heptadienoate (R04089, EC 1.13.11.2). Catalysed by catechol 2,3-dioxygenase: BCN_3331, BCN_4270.
* S-(Hydroxymethyl)glutathione <=> S-Formylglutathione. S-(Hydroxymethyl)glutathione + NAD+ <=> S-Formylglutathione + NADH + H+ (R06983, EC 1.1.1.284). Catalysed by S-(hydroxymethyl)glutathione dehydrogenase / alcohol dehydrogenase: BCN_2959, BCN_P226.
* S-Formylglutathione <=> Formate. S-Formylglutathione + H2O <=> Formate + Glutathione (R00527, EC 3.1.2.12). Catalysed by S-formylglutathione hydrolase: BCN_P227.
* D-Gluconic acid <=> 6-Phospho-D-gluconate. ATP + D-Gluconic acid <=> ADP + 6-Phospho-D-gluconate (R01737, EC 2.7.1.12). Catalysed by gluconokinase: BCN_0161, BCN_3199.
* D-Gluconic acid <=> 2-Keto-D-gluconic acid. D-Gluconic acid + NADP+ <=> 2-Keto-D-gluconic acid + NADPH + H+ (R01739, EC 1.1.1.215). Catalysed by glyoxylate/hydroxypyruvate/2-ketogluconate reductase: BCN_4799.
* L-Aspartate 4-semialdehyde <=> (2S,4S)-4-Hydroxy-2,3,4,5-tetrahydrodipicolinate. L-Aspartate 4-semialdehyde + Pyruvate <=> (2S,4S)-4-Hydroxy-2,3,4,5-tetrahydrodipicolinate + H2O (R10147, EC 4.3.3.7). Catalysed by 4-hydroxy-tetrahydrodipicolinate synthase: BCN_2694, BCN_3627.
* 3-Hydroxypimeloyl-CoA <=> 3-Oxopimeloyl-CoA. 3-Hydroxypimeloyl-CoA + NAD+ <=> 3-Oxopimeloyl-CoA + NADH + H+ (R05305, EC 1.1.1.35). Catalysed by 3-hydroxyacyl-CoA dehydrogenase: BCN_4905.
* 3-Oxopimeloyl-CoA <=> Glutaryl-CoA. 3-Oxopimeloyl-CoA + CoA <=> Glutaryl-CoA + Acetyl-CoA (R05586, EC 2.3.1.16). Catalysed by acetyl-CoA acyltransferase: BCN_4904.
* Ammonia <=> L-Glutamine. ATP + L-Glutamate + Ammonia <=> ADP + Orthophosphate + L-Glutamine (R00253, EC 6.3.1.2). Catalysed by glutamine synthetase: BCN_3536.
* Acrylic acid <=> Acrylamide. Acrylic acid + Ammonia <=> Acrylamide + H2O (R05551, EC 3.5.1.4). Catalysed by amidase: BCN_1838, BCN_1986, BCN_2468.
* 3'-Phosphoadenylyl sulfate <=> Adenylyl sulfate. 3'-Phosphoadenylyl sulfate + H2O <=> Adenylyl sulfate + Orthophosphate (R00508, EC 3.1.3.7). Catalysed by bifunctional oligoribonuclease and PAP phosphatase NrnA: BCN_4509.
* O-Succinyl-L-homoserine + Hydrogen sulfide <=> L-Homocysteine + Succinate (R01288, EC 2.5.1.48). Catalysed by cystathionine gamma-synthase: BCN_4168.
* Thiosulfate <=> Sulfite. Thiosulfate + Cyanide ion <=> Sulfite + Thiocyanate (R01931, EC 2.8.1.1). Catalysed by thiosulfate/3-mercaptopyruvate sulfurtransferase: BCN_1558.
* D-Glucose 1-phosphate <=> UDP-glucose. UTP + D-Glucose 1-phosphate <=> Diphosphate + UDP-glucose (R00289, EC 2.7.7.9). Catalysed by UTP--glucose-1-phosphate uridylyltransferase: BCN_4816, BCN_5201.
* UDP-glucose <=> UDP-glucuronate. UDP-glucose + H2O + 2 NAD+ <=> UDP-glucuronate + 2 NADH + 2 H+ (R00286, EC 1.1.1.22). Catalysed by UDPglucose 6-dehydrogenase: BCN_5117.
* Ethanol <=> Acetaldehyde. Ethanol + NAD+ <=> Acetaldehyde + NADH + H+ (R00754, EC 1.1.1.1). Catalysed by alcohol dehydrogenase: BCN_2149, BCN_2457, BCN_3315; S-(hydroxymethyl)glutathione dehydrogenase / alcohol dehydrogenase: BCN_2959, BCN_P226; acetaldehyde dehydrogenase / alcohol dehydrogenase: BCN_4281; alcohol dehydrogenase, propanol-preferring: BCN_2196.
* D-Fructose 1-phosphate <=> Glycerone phosphate. D-Fructose 1-phosphate <=> Glycerone phosphate + D-Glyceraldehyde (R02568, EC 4.1.2.13). Catalysed by fructose-bisphosphate aldolase, class II: BCN_5265.
* beta-D-Glucose <=> D-Glucono-1,5-lactone. beta-D-Glucose + NAD+ <=> D-Glucono-1,5-lactone + NADH + H+ (R01520, EC 1.1.1.47). Catalysed by glucose 1-dehydrogenase: BCN_4625.
* beta-D-Glucose <=> D-Glucono-1,5-lactone. beta-D-Glucose + NADP+ <=> D-Glucono-1,5-lactone + NADPH + H+ (R01521, EC 1.1.1.47). Catalysed by glucose 1-dehydrogenase: BCN_4625.
* beta-D-Glucose <=> beta-D-Glucose 6-phosphate. ATP + beta-D-Glucose <=> ADP + beta-D-Glucose 6-phosphate (R01600, EC 2.7.1.2). Catalysed by glucokinase: BCN_1920, BCN_4176.
* alpha-D-Glucose <=> alpha-D-Glucose 6-phosphate. ATP + alpha-D-Glucose <=> ADP + alpha-D-Glucose 6-phosphate (R01786, EC 2.7.1.2). Catalysed by glucokinase: BCN_1920, BCN_4176.
* D-Glucose 1-phosphate <=> alpha-D-Glucose 6-phosphate (R00959, EC 5.4.2.2). Catalysed by phosphoglucomutase: BCN_4817.
* Butanal <=> Butanoyl-CoA. Butanal + CoA + NAD+ <=> Butanoyl-CoA + NADH + H+ (R01172, EC 1.2.1.10). Catalysed by acetaldehyde dehydrogenase / alcohol dehydrogenase: BCN_4281.
* Butanoyl-CoA <=> Crotonoyl-CoA. Butanoyl-CoA + FAD <=> FADH2 + Crotonoyl-CoA (R01175, EC 1.3.8.1). Catalysed by butyryl-CoA dehydrogenase: BCN_5271.
* L-Homoserine <=> O-Phospho-L-homoserine. ATP + L-Homoserine <=> ADP + O-Phospho-L-homoserine (R01771, EC 2.7.1.39). Catalysed by homoserine kinase: BCN_1889.
* O-Phospho-L-homoserine <=> L-Threonine. O-Phospho-L-homoserine + H2O <=> L-Threonine + Orthophosphate (R01466, EC 4.2.3.1). Catalysed by threonine synthase: BCN_1888.
* L-Homoserine <=> L-Aspartate 4-semialdehyde. L-Homoserine + NAD+ <=> L-Aspartate 4-semialdehyde + NADH + H+ (R01773, EC 1.1.1.3). Catalysed by homoserine dehydrogenase: BCN_1887, BCN_2478, BCN_5332.
* L-Homoserine <=> L-Aspartate 4-semialdehyde. L-Homoserine + NADP+ <=> L-Aspartate 4-semialdehyde + NADPH + H+ (R01775, EC 1.1.1.3). Catalysed by homoserine dehydrogenase: BCN_1887, BCN_2478, BCN_5332.
* L-Homoserine <=> O-Succinyl-L-homoserine. Succinyl-CoA + L-Homoserine <=> CoA + O-Succinyl-L-homoserine (R01777, EC 2.3.1.46). Catalysed by homoserine O-acetyltransferase/O-succinyltransferase: BCN_4640; homoserine O-succinyltransferase/O-acetyltransferase: BCN_5333.
* L-Rhamnulose <=> L-Rhamnulose 1-phosphate. ATP + L-Rhamnulose <=> ADP + L-Rhamnulose 1-phosphate (R03014, EC 2.7.1.5). Catalysed by rhamnulokinase: BCN_3012.
* (S)-Lactate <=> Pyruvate. (S)-Lactate + NAD+ <=> Pyruvate + NADH + H+ (R00703, EC 1.1.1.27). Catalysed by L-lactate dehydrogenase: BCN_1840, BCN_4789, BCN_4894.
* N-Succinyl-LL-2,6-diaminoheptanedioate <=> LL-2,6-Diaminoheptanedioate. N-Succinyl-LL-2,6-diaminoheptanedioate + H2O <=> Succinate + LL-2,6-Diaminoheptanedioate (R02734, EC 3.5.1.18). Catalysed by succinyl-diaminopimelate desuccinylase: BCN_0341, BCN_4613.
* LL-2,6-Diaminoheptanedioate <=> meso-2,6-Diaminoheptanedioate (R02735, EC 5.1.1.7). Catalysed by diaminopimelate epimerase: BCN_4833.
* meso-2,6-Diaminoheptanedioate <=> L-Lysine. meso-2,6-Diaminoheptanedioate <=> L-Lysine + CO2 (R00451, EC 4.1.1.20). Catalysed by diaminopimelate decarboxylase: BCN_1397.
* L-Fucose <=> L-Fuculose (R03163, EC 5.3.1.25, 5.3.1.3). Catalysed by L-fucose/D-arabinose isomerase: BCN_3011.
* L-Fuculose 1-phosphate <=> (S)-Lactaldehyde + Glycerone phosphate. L-Fuculose 1-phosphate <=> Glycerone phosphate + (S)-Lactaldehyde (R02262, EC 4.1.2.17). Catalysed by L-fuculose-phosphate aldolase: BCN_0362, BCN_3013.
* D-Fructose <=> D-Fructose 1-phosphate. Protein N(pi)-phospho-L-histidine + D-Fructose <=> Protein histidine + D-Fructose 1-phosphate (R03232, EC 2.7.1.202). Catalysed by fructose PTS system EIIBC or EIIC component: BCN_3548.
* 2-Carboxy-2,5-dihydro-5-oxofuran-2-acetate <=> 2-Oxo-2,3-dihydrofuran-5-acetate. 2-Carboxy-2,5-dihydro-5-oxofuran-2-acetate <=> 2-Oxo-2,3-dihydrofuran-5-acetate + CO2 (R03470, EC 4.1.1.44). Catalysed by 4-carboxymuconolactone decarboxylase: BCN_1851.
* D-Allose 6-phosphate <=> D-Allulose 6-phosphate (R09030, EC 5.3.1.6). Catalysed by ribose 5-phosphate isomerase B: BCN_5248.
* 3-Hydroxy-3-(4-methylpent-3-en-1-yl)glutaryl-CoA <=> 7-Methyl-3-oxo-6-octenoyl-CoA. 3-Hydroxy-3-(4-methylpent-3-en-1-yl)glutaryl-CoA <=> 7-Methyl-3-oxo-6-octenoyl-CoA + Acetate (R08090, EC 4.1.3.4). Catalysed by hydroxymethylglutaryl-CoA lyase: BCN_2423.
* 7-Methyl-3-oxo-6-octenoyl-CoA <=> 5-Methylhex-4-enoyl-CoA + Acetyl-CoA. 7-Methyl-3-oxo-6-octenoyl-CoA + CoA <=> 5-Methylhex-4-enoyl-CoA + Acetyl-CoA (R08091, EC 2.3.1.16). Catalysed by acetyl-CoA acyltransferase: BCN_4904.
* 5-Methyl-3-oxo-4-hexenoyl-CoA <=> 3-Methylcrotonyl-CoA. 5-Methyl-3-oxo-4-hexenoyl-CoA + CoA <=> 3-Methylcrotonyl-CoA + Acetyl-CoA (R08095, EC 2.3.1.16). Catalysed by acetyl-CoA acyltransferase: BCN_4904.
* 2-Aminoethylphosphonate <=> Phosphonoacetaldehyde. 2-Aminoethylphosphonate + Pyruvate <=> Phosphonoacetaldehyde + L-Alanine (R04152, EC 2.6.1.37). Catalysed by 2-aminoethylphosphonate-pyruvate transaminase: BCN_1300.
* O-Phospho-L-serine <=> 3-Phosphonooxypyruvate. O-Phospho-L-serine + 2-Oxoglutarate <=> 3-Phosphonooxypyruvate + L-Glutamate (R04173, EC 2.6.1.52). Catalysed by phosphoserine aminotransferase: BCN_3089.
* 2,3,4,5-Tetrahydrodipicolinate <=> (2S,4S)-4-Hydroxy-2,3,4,5-tetrahydrodipicolinate. 2,3,4,5-Tetrahydrodipicolinate + NAD+ + H2O <=> (2S,4S)-4-Hydroxy-2,3,4,5-tetrahydrodipicolinate + NADH + H+ (R04198, EC 1.17.1.8). Catalysed by 4-hydroxy-tetrahydrodipicolinate reductase: BCN_1515.
* 2,3,4,5-Tetrahydrodipicolinate <=> (2S,4S)-4-Hydroxy-2,3,4,5-tetrahydrodipicolinate. 2,3,4,5-Tetrahydrodipicolinate + NADP+ + H2O <=> (2S,4S)-4-Hydroxy-2,3,4,5-tetrahydrodipicolinate + NADPH + H+ (R04199, EC 1.17.1.8). Catalysed by 4-hydroxy-tetrahydrodipicolinate reductase: BCN_1515.
* N-Succinyl-LL-2,6-diaminoheptanedioate <=> N-Succinyl-2-L-amino-6-oxoheptanedioate. N-Succinyl-LL-2,6-diaminoheptanedioate + 2-Oxoglutarate <=> N-Succinyl-2-L-amino-6-oxoheptanedioate + L-Glutamate (R04475, EC 2.6.1.17). Catalysed by acetylornithine/N-succinyldiaminopimelate aminotransferase: BCN_2860, BCN_4045.
* 3-Sulfocatechol <=> 2-Hydroxymuconate. 3-Sulfocatechol + Oxygen + H2O <=> 2-Hydroxymuconate + Sulfite (R07795, EC 1.13.11.2). Catalysed by catechol 2,3-dioxygenase: BCN_3331, BCN_4270.
* Parathion <=> Paraoxon. Parathion + [Reduced NADPH---hemoprotein reductase] + Oxygen <=> Paraoxon + [Oxidized NADPH---hemoprotein reductase] + Sulfur + H2O (R05259, EC 1.14.14.1). Catalysed by cytochrome P450 / NADPH-cytochrome P450 reductase: BCN_3047.
* Chloroacetaldehyde <=> Chloroacetic acid. Chloroacetaldehyde + NAD+ + H2O <=> Chloroacetic acid + NADH + H+ (R05286, EC 1.2.1.3). Catalysed by aldehyde dehydrogenase (NAD+): BCN_1259, BCN_2693, BCN_3357.
* Chloroacetic acid <=> Glycolate. Chloroacetic acid + H2O <=> Glycolate + Hydrochloric acid (R05287, EC 3.8.1.2). Catalysed by 2-haloacid dehalogenase: BCN_3163, BCN_5336.
* trans-3-Chloro-2-propene-1-ol <=> trans-3-Chloroallyl aldehyde. trans-3-Chloro-2-propene-1-ol + NAD+ <=> trans-3-Chloroallyl aldehyde + NADH + H+ (R05233, EC 1.1.1.1). Catalysed by alcohol dehydrogenase: BCN_2149, BCN_2457, BCN_3315; S-(hydroxymethyl)glutathione dehydrogenase / alcohol dehydrogenase: BCN_2959, BCN_P226; acetaldehyde dehydrogenase / alcohol dehydrogenase: BCN_4281; alcohol dehydrogenase, propanol-preferring: BCN_2196.
* trans-3-Chloroallyl aldehyde <=> trans-3-Chloroacrylic acid. trans-3-Chloroallyl aldehyde + H2O <=> trans-3-Chloroacrylic acid + 2 H+ (R05237, EC 1.2.1.3). Catalysed by aldehyde dehydrogenase (NAD+): BCN_1259, BCN_2693, BCN_3357.
* cis-3-Chloro-2-propene-1-ol <=> cis-3-Chloroallyl aldehyde. cis-3-Chloro-2-propene-1-ol + NAD+ <=> cis-3-Chloroallyl aldehyde + NADH + H+ (R05234, EC 1.1.1.1). Catalysed by alcohol dehydrogenase: BCN_2149, BCN_2457, BCN_3315; S-(hydroxymethyl)glutathione dehydrogenase / alcohol dehydrogenase: BCN_2959, BCN_P226; acetaldehyde dehydrogenase / alcohol dehydrogenase: BCN_4281; alcohol dehydrogenase, propanol-preferring: BCN_2196.
* cis-3-Chloroallyl aldehyde <=> cis-3-Chloroacrylic acid. cis-3-Chloroallyl aldehyde + H2O <=> cis-3-Chloroacrylic acid + 2 H+ (R05238, EC 1.2.1.3). Catalysed by aldehyde dehydrogenase (NAD+): BCN_1259, BCN_2693, BCN_3357.
* 3-Vinylcatechol <=> 2-Hydroxy-6-oxoocta-2,4,7-trienoate. 3-Vinylcatechol + Oxygen <=> 2-Hydroxy-6-oxoocta-2,4,7-trienoate (R05404, EC 1.13.11.2). Catalysed by catechol 2,3-dioxygenase: BCN_3331, BCN_4270.
* Benzoylacetyl-CoA <=> Benzoyl-CoA. Benzoylacetyl-CoA + CoA <=> Benzoyl-CoA + Acetyl-CoA (R05506, EC 2.3.1.16). Catalysed by acetyl-CoA acyltransferase: BCN_4904.
* 4-Chlorocatechol <=> 5-Chloro-2-hydroxymuconic semialdehyde. 4-Chlorocatechol + Oxygen <=> 5-Chloro-2-hydroxymuconic semialdehyde (R05406, EC 1.13.11.2). Catalysed by catechol 2,3-dioxygenase: BCN_3331, BCN_4270.
* 1-Hydroxymethylnaphthalene <=> 1-Naphthaldehyde. 1-Hydroxymethylnaphthalene + NAD+ <=> 1-Naphthaldehyde + NADH + H+ (R06917, EC 1.1.1.1). Catalysed by alcohol dehydrogenase: BCN_2149, BCN_2457, BCN_3315; S-(hydroxymethyl)glutathione dehydrogenase / alcohol dehydrogenase: BCN_2959, BCN_P226; acetaldehyde dehydrogenase / alcohol dehydrogenase: BCN_4281; alcohol dehydrogenase, propanol-preferring: BCN_2196.
* (2-Naphthyl)methanol <=> 2-Naphthaldehyde. (2-Naphthyl)methanol + NAD+ <=> 2-Naphthaldehyde + NADH + H+ (R06927, EC 1.1.1.1). Catalysed by alcohol dehydrogenase: BCN_2149, BCN_2457, BCN_3315; S-(hydroxymethyl)glutathione dehydrogenase / alcohol dehydrogenase: BCN_2959, BCN_P226; acetaldehyde dehydrogenase / alcohol dehydrogenase: BCN_4281; alcohol dehydrogenase, propanol-preferring: BCN_2196.
* 2-Phenylacetamide <=> Phenylacetic acid. 2-Phenylacetamide + H2O <=> Phenylacetic acid + Ammonia (R02540, EC 3.5.1.4). Catalysed by amidase: BCN_1838, BCN_1986, BCN_2468.
* 3-Hydroxy-5-oxohexanoate <=> 3-Hydroxy-5-oxohexanoyl-CoA. 3-Hydroxy-5-oxohexanoate + Acetyl-CoA <=> 3-Hydroxy-5-oxohexanoyl-CoA + Acetate (R07832, EC 2.8.3.8). Catalysed by acetate CoA/acetoacetate CoA-transferase alpha subunit: BCN_2223; acetate CoA/acetoacetate CoA-transferase beta subunit: BCN_2224.
* Benzamide <=> Benzoate. Benzamide + H2O <=> Benzoate + Ammonia (R05590, EC 3.5.1.4). Catalysed by amidase: BCN_1838, BCN_1986, BCN_2468.
* L-Fucose <=> L-Fucono-1,5-lactone. L-Fucose + NAD+ <=> L-Fucono-1,5-lactone + NADH + H+ (R08926, EC 1.1.1.122). Catalysed by D-threo-aldose 1-dehydrogenase: BCN_3231.
* Methanesulfonic acid <=> Sulfite. Methanesulfonic acid + Reduced FMN + Oxygen <=> FMN + Sulfite + H2O + Formaldehyde (R10206, EC 1.14.14.34, 1.14.14.5). Catalysed by alkanesulfonate monooxygenase: BCN_2775.
* 3,24-Dioxocholest-4-en-26-oyl-CoA <=> 3-Oxochol-4-en-24-oyl-CoA. 3,24-Dioxocholest-4-en-26-oyl-CoA + CoA <=> 3-Oxochol-4-en-24-oyl-CoA + Propanoyl-CoA (R13467, EC 2.3.1.16). Catalysed by acetyl-CoA acyltransferase: BCN_4904.
* 3,22-Dioxochol-4-en-24-oyl-CoA <=> 3-Oxopregnene-20-carboxyl-CoA. 3,22-Dioxochol-4-en-24-oyl-CoA + CoA <=> 3-Oxopregnene-20-carboxyl-CoA + Acetyl-CoA (R13471, EC 2.3.1.16). Catalysed by acetyl-CoA acyltransferase: BCN_4904.
* 3-[(3aS,4S,5R,7aS)-5-Hydroxy-7a-methyl-1-oxooctahydro-1H-inden-4-yl]-3-oxopropanoyl-CoA <=> (3aS,4S,5R,7aS)-5-Hydroxy-7a-methyl-1-oxooctahydro-1H-indene-4-carboxyl-CoA + Acetyl-CoA. 3-[(3aS,4S,5R,7aS)-5-Hydroxy-7a-methyl-1-oxooctahydro-1H-inden-4-yl]-3-oxopropanoyl-CoA + CoA <=> (3aS,4S,5R,7aS)-5-Hydroxy-7a-methyl-1-oxooctahydro-1H-indene-4-carboxyl-CoA + Acetyl-CoA (R13479, EC 2.3.1.16). Catalysed by acetyl-CoA acyltransferase: BCN_4904.
* 9-Carboxy-6-methyl-3,7-dioxononanoyl-CoA <=> 7-Carboxy-4-methyl-5-oxoheptanoyl-CoA. 9-Carboxy-6-methyl-3,7-dioxononanoyl-CoA + CoA <=> 7-Carboxy-4-methyl-5-oxoheptanoyl-CoA + Acetyl-CoA (R13483, EC 2.3.1.16). Catalysed by acetyl-CoA acyltransferase: BCN_4904.

Other genes on the map:
* BCN_3017: fucose operon FucU protein [K02431; EC 5.1.3.29]

Modules complete in this genome:
* Pentose phosphate pathway (Pentose phosphate cycle) (M00004)
* Pentose phosphate pathway, oxidative phase, glucose-6P => ribulose-5P (M00006)
* Pentose phosphate pathway, non-oxidative phase, fructose-6P => ribose-5P (M00007)
* Phosphate acetyltransferase-acetate kinase pathway, acetyl-CoA => acetate (M00579)
* Methylcitrate cycle (M00982)
